formaldehyde assimilation II (assimilatory RuMP Cycle) in an organism or community that the file does not name
Subsystem of Cecum.out.p_ctg.gfa.seq.fa.len.circular.fa.152 (ParkinsonLab/ChickenGIT_modeling), a genome-scale metabolic model of an organism or community that the file does not name. It holds 33 reactions and 5 genes.

1. ATP:D-fructose-6-phosphate 1-phosphotransferase (rxn00545_c0), EC 2.7.1.11
   ATP + D-fructose-6-phosphate => H+ + ADP + D-fructose-1,6-bisphosphate  (cytosol)
   Genes: Cecum_out_p_ctg_gfa_seq_fa_len_circular__1034580_1033507 or Cecum_out_p_ctg_gfa_seq_fa_len_circular__607634_606678

2. D-fructose-1,6-bisphosphate D-glyceraldehyde-3-phosphate-lyase (glycerone-phosphate-forming) (rxn00786_c0), EC 4.1.2.13, 4.1.2.7
   D-fructose-1,6-bisphosphate <=> Glyceraldehyde3-phosphate + Glycerone-phosphate  (cytosol)
   Genes: Cecum_out_p_ctg_gfa_seq_fa_len_circular__621410_622273

3. Sedoheptulose 1,7-bisphosphate D-glyceraldehyde-3-phosphate-lyase (rxn01334_c0), EC 4.1.2.13, 4.1.2.7
   Sedoheptulose 1,7-bisphosphate <=> Glycerone-phosphate + D-Erythrose4-phosphate  (cytosol)
   Genes: Cecum_out_p_ctg_gfa_seq_fa_len_circular__621410_622273

4. D-Fructose 1-phosphate D-glyceraldehyde-3-phosphate-lyase (rxn01870_c0), EC 4.1.2.13, 4.1.2.7
   D-fructose-1-phosphate <=> Glycerone-phosphate + D-Glyceraldehyde  (cytosol)
   Genes: Cecum_out_p_ctg_gfa_seq_fa_len_circular__621410_622273

5. beta-D-fructose-1,6-bisphosphate D-glyceraldehyde-3-phosphate-lyase (glycerone-phosphate-forming) (rxn15116_c0), EC 4.1.2.13, 4.1.2.7
   1,6-di-O-phosphonato-beta-D-fructofuranose <=> Glyceraldehyde3-phosphate + Glycerone-phosphate  (cytosol)
   Genes: Cecum_out_p_ctg_gfa_seq_fa_len_circular__621410_622273

6. D-Fructose 6-phosphate:D-glyceraldehyde-3-phosphate glycolaldehyde transferase (rxn00785_c0), EC 2.2.1.1
   D-fructose-6-phosphate + Glyceraldehyde3-phosphate <=> D-Xylulose5-phosphate + D-Erythrose4-phosphate  (cytosol)
   Genes: Cecum_out_p_ctg_gfa_seq_fa_len_circular__350758_348806

7. D-Ribulose-5-phosphate 3-epimerase (rxn01116_c0), EC 5.1.3.1
   D-Ribulose5-phosphate <=> D-Xylulose5-phosphate  (cytosol)
   Genes: Cecum_out_p_ctg_gfa_seq_fa_len_circular__1375248_1374631

8. Sedoheptulose-7-phosphate:D-glyceraldehyde-3-phosphate glycolaldehyde transferase (rxn01200_c0), EC 2.2.1.1
   Glyceraldehyde3-phosphate + Sedoheptulose7-phosphate <=> ribose-5-phosphate + D-Xylulose5-phosphate  (cytosol)
   Genes: Cecum_out_p_ctg_gfa_seq_fa_len_circular__350758_348806

9. D-ribose-5-phosphate aldose-ketose-isomerase (rxn00777_c0), EC 5.3.1.6
   ribose-5-phosphate <=> D-Ribulose5-phosphate  (cytosol)

10. D-ribose-5-phosphate aldose-ketose-isomerase (rxn15114_c0), EC 5.3.1.6
   alpha-D-Ribose 5-phosphate <=> D-Ribulose5-phosphate  (cytosol)

11. sedoheptulose-7-phosphate:D-glyceraldehyde-3-phosphate glycolaldehydetransferase (rxn04443_c0), EC 2.2.1.1
   ribose-5-phosphate + Aminofructose 6-phosphate <=> Sedoheptulose7-phosphate + Iminoerythrose 4-phosphate  (cytosol)
   Genes: Cecum_out_p_ctg_gfa_seq_fa_len_circular__350758_348806

12. ATP:Sedoheptulose 7-phosphate 1-phosphotransferase (rxn01343_c0), EC 2.7.1.11
   ATP + Sedoheptulose7-phosphate => H+ + ADP + Sedoheptulose 1,7-bisphosphate  (cytosol)
   Genes: Cecum_out_p_ctg_gfa_seq_fa_len_circular__1034580_1033507 or Cecum_out_p_ctg_gfa_seq_fa_len_circular__607634_606678

13. CTP:Sedoheptulose 7-phosphate 1-phosphotransferase (rxn01346_c0), EC 2.7.1.11
   CTP + Sedoheptulose7-phosphate => H+ + CDP + Sedoheptulose 1,7-bisphosphate  (cytosol)
   Genes: Cecum_out_p_ctg_gfa_seq_fa_len_circular__1034580_1033507 or Cecum_out_p_ctg_gfa_seq_fa_len_circular__607634_606678

14. UTP:Sedoheptulose 7-phosphate 1-phosphotransferase (rxn01347_c0), EC 2.7.1.11
   UTP + Sedoheptulose7-phosphate => H+ + UDP + Sedoheptulose 1,7-bisphosphate  (cytosol)
   Genes: Cecum_out_p_ctg_gfa_seq_fa_len_circular__1034580_1033507 or Cecum_out_p_ctg_gfa_seq_fa_len_circular__607634_606678

15. ITP:Sedoheptulose 7-phosphate 1-phosphotransferase (rxn01348_c0), EC 2.7.1.11
   ITP + Sedoheptulose7-phosphate => H+ + IDP + Sedoheptulose 1,7-bisphosphate  (cytosol)
   Genes: Cecum_out_p_ctg_gfa_seq_fa_len_circular__1034580_1033507 or Cecum_out_p_ctg_gfa_seq_fa_len_circular__607634_606678

16. D-Sedoheptulose-7-phosphate:thiamin diphosphate glycolaldehydetransferase (rxn04678_c0), EC 2.2.1.1
   TPP + Sedoheptulose7-phosphate <=> ribose-5-phosphate + 2-(1,2-Dihydroxyethyl)-TPP  (cytosol)
   Genes: Cecum_out_p_ctg_gfa_seq_fa_len_circular__350758_348806

17. D-xylulose-5-phosphate:thiamin diphosphate glycolaldehydetransferase (rxn04676_c0), EC 2.2.1.1
   TPP + D-Xylulose5-phosphate <=> Glyceraldehyde3-phosphate + 2-(1,2-Dihydroxyethyl)-TPP  (cytosol)
   Genes: Cecum_out_p_ctg_gfa_seq_fa_len_circular__350758_348806

18. Sedoheptulose-7-phosphate:D-glyceraldehyde-3-phosphate glycolaldehyde transferase (rxn15228_c0), EC 2.2.1.1
   Glyceraldehyde3-phosphate + Sedoheptulose7-phosphate <=> D-Xylulose5-phosphate + alpha-D-Ribose 5-phosphate  (cytosol)
   Genes: Cecum_out_p_ctg_gfa_seq_fa_len_circular__350758_348806

19. beta-D-Fructose 6-phosphate:D-glyceraldehyde-3-phosphate glycolaldehyde transferase (rxn15271_c0), EC 2.2.1.1
   Glyceraldehyde3-phosphate + 6-O-phosphonato-beta-D-fructofuranose <=> D-Xylulose5-phosphate + D-Erythrose4-phosphate  (cytosol)
   Genes: Cecum_out_p_ctg_gfa_seq_fa_len_circular__350758_348806

20. sedoheptulose-7-phosphate:D-glyceraldehyde-3-phosphate glycolaldehydetransferase (rxn15630_c0), EC 2.2.1.1
   Aminofructose 6-phosphate + alpha-D-Ribose 5-phosphate <=> Sedoheptulose7-phosphate + Iminoerythrose 4-phosphate  (cytosol)
   Genes: Cecum_out_p_ctg_gfa_seq_fa_len_circular__350758_348806

21. D-Sedoheptulose-7-phosphate:thiamin diphosphate glycolaldehydetransferase (rxn15640_c0), EC 2.2.1.1
   TPP + Sedoheptulose7-phosphate <=> 2-(1,2-Dihydroxyethyl)-TPP + alpha-D-Ribose 5-phosphate  (cytosol)
   Genes: Cecum_out_p_ctg_gfa_seq_fa_len_circular__350758_348806

22. CTP:D-fructose-6-phosphate 1-phosphotransferase (rxn00554_c0), EC 2.7.1.11
   CTP + D-fructose-6-phosphate => H+ + CDP + D-fructose-1,6-bisphosphate  (cytosol)
   Genes: Cecum_out_p_ctg_gfa_seq_fa_len_circular__1034580_1033507 or Cecum_out_p_ctg_gfa_seq_fa_len_circular__607634_606678

23. UTP:D-fructose-6-phosphate 1-phosphotransferase (rxn00556_c0), EC 2.7.1.11
   UTP + D-fructose-6-phosphate => H+ + UDP + D-fructose-1,6-bisphosphate  (cytosol)
   Genes: Cecum_out_p_ctg_gfa_seq_fa_len_circular__1034580_1033507 or Cecum_out_p_ctg_gfa_seq_fa_len_circular__607634_606678

24. ITP:D-fructose-6-phosphate 1-phosphotransferase (rxn00557_c0), EC 2.7.1.11
   ITP + D-fructose-6-phosphate => H+ + IDP + D-fructose-1,6-bisphosphate  (cytosol)
   Genes: Cecum_out_p_ctg_gfa_seq_fa_len_circular__1034580_1033507 or Cecum_out_p_ctg_gfa_seq_fa_len_circular__607634_606678

25. ATP:D-tagatose-6-phosphate 1-phosphotransferase (rxn02314_c0), EC 2.7.1.11
   ATP + D-Tagatose 6-phosphate => H+ + ADP + D-Tagatose 1,6-biphosphate  (cytosol)
   Genes: Cecum_out_p_ctg_gfa_seq_fa_len_circular__1034580_1033507 or Cecum_out_p_ctg_gfa_seq_fa_len_circular__607634_606678

26. CTP:D-Tagatose 6-phosphate 1-phosphotransferase (rxn02315_c0), EC 2.7.1.11
   CTP + D-Tagatose 6-phosphate => H+ + CDP + D-Tagatose 1,6-biphosphate  (cytosol)
   Genes: Cecum_out_p_ctg_gfa_seq_fa_len_circular__1034580_1033507 or Cecum_out_p_ctg_gfa_seq_fa_len_circular__607634_606678

27. UTP:D-Tagatose 6-phosphate 1-phosphotransferase (rxn02316_c0), EC 2.7.1.11
   UTP + D-Tagatose 6-phosphate => H+ + UDP + D-Tagatose 1,6-biphosphate  (cytosol)
   Genes: Cecum_out_p_ctg_gfa_seq_fa_len_circular__1034580_1033507 or Cecum_out_p_ctg_gfa_seq_fa_len_circular__607634_606678

28. ITP:D-Tagatose 6-phosphate 1-phosphotransferase (rxn02317_c0), EC 2.7.1.11
   ITP + D-Tagatose 6-phosphate => H+ + IDP + D-Tagatose 1,6-biphosphate  (cytosol)
   Genes: Cecum_out_p_ctg_gfa_seq_fa_len_circular__1034580_1033507 or Cecum_out_p_ctg_gfa_seq_fa_len_circular__607634_606678

29. CTP:D-fructose-6-phosphate 1-phosphotransferase (rxn15063_c0), EC 2.7.1.11
   CTP + 6-O-phosphonato-beta-D-fructofuranose => H+ + CDP + 1,6-di-O-phosphonato-beta-D-fructofuranose  (cytosol)
   Genes: Cecum_out_p_ctg_gfa_seq_fa_len_circular__1034580_1033507 or Cecum_out_p_ctg_gfa_seq_fa_len_circular__607634_606678

30. UTP:D-fructose-6-phosphate 1-phosphotransferase (rxn15065_c0), EC 2.7.1.11
   UTP + 6-O-phosphonato-beta-D-fructofuranose => H+ + UDP + 1,6-di-O-phosphonato-beta-D-fructofuranose  (cytosol)
   Genes: Cecum_out_p_ctg_gfa_seq_fa_len_circular__1034580_1033507 or Cecum_out_p_ctg_gfa_seq_fa_len_circular__607634_606678

31. ITP:D-fructose-6-phosphate 1-phosphotransferase (rxn15066_c0), EC 2.7.1.11
   ITP + 6-O-phosphonato-beta-D-fructofuranose => H+ + IDP + 1,6-di-O-phosphonato-beta-D-fructofuranose  (cytosol)
   Genes: Cecum_out_p_ctg_gfa_seq_fa_len_circular__1034580_1033507 or Cecum_out_p_ctg_gfa_seq_fa_len_circular__607634_606678

32. ATP:D-fructose-6-phosphate 1-phosphotransferase (rxn15493_c0), EC 2.7.1.11
   ATP + 6-O-phosphonato-beta-D-fructofuranose => H+ + ADP + 1,6-di-O-phosphonato-beta-D-fructofuranose  (cytosol)
   Genes: Cecum_out_p_ctg_gfa_seq_fa_len_circular__1034580_1033507 or Cecum_out_p_ctg_gfa_seq_fa_len_circular__607634_606678

33. Ribulose Phosphate 3 Epimerase (rxn33862_c0), EC 5.1.3.1
   L-ribulose-5-phosphate <=> L-Xylulose 5-phosphate  (cytosol)
   Genes: Cecum_out_p_ctg_gfa_seq_fa_len_circular__1375248_1374631

Genes: Cecum_out_p_ctg_gfa_seq_fa_len_circular__1034580_1033507, Cecum_out_p_ctg_gfa_seq_fa_len_circular__607634_606678, Cecum_out_p_ctg_gfa_seq_fa_len_circular__350758_348806, Cecum_out_p_ctg_gfa_seq_fa_len_circular__621410_622273, Cecum_out_p_ctg_gfa_seq_fa_len_circular__1375248_1374631